One subsystem of Path2Models BMID000000142619, a genome-scale metabolic model of Mycobacterium smegmatis JS623: 1 reaction and 2 genes.
The model assigns no subsystems; reactions are grouped by the KEGG pathway of their KEGG reaction, so a group may be only a fragment of its pathway. Arrows are two-way because the pipeline did not curate directions.

- H(+) + S-adenosyl-L-homocysteine + 3-methoxytyramine <=> S-adenosyl-L-methionine + dopamine in the intracellular. S-Adenosyl-L-methionine:catechol O-methyltransferase (EC 2.1.1.6), encoded by Mycsm_00623 or Mycsm_03119.

Genes: Mycsm_00623, Mycsm_03119

Subsystem: Betalain biosynthesis